Glycolysis/gluconeogenesis in Enterococcus faecalis T17
Subsystem of AGORA2 Enterococcus faecalis T17, a genome-scale metabolic model of Enterococcus faecalis T17, version 2.01. It holds 30 reactions and 39 genes.

1. 6-phospho-beta-glucosidase (6PHBG), EC 3.2.1.86
   H2O + Salicin 6-phosphate → 2-(Hydroxymethyl)phenol + D-Glucose 6-phosphate  (cytosol)
   Genes: WMQ_RS10570 or WMQ_RS09695 or WMQ_RS04995 or WMQ_RS11180 or WMQ_RS05000 or WMQ_RS14995 or WMQ_RS18585 or WMQ_RS05095

2. alpha-D-Glucose 6-phosphate ketol-isomerase (G6PI), EC 5.3.1.9
   D-Glucose 6-phosphate ⇌ beta-D-glucose 6-phosphate  (cytosol)
   Genes: WMQ_RS10595

3. beta-D-Glucose 6-phosphate ketol-isomerase (G6PI3), EC 5.3.1.9
   beta-D-glucose 6-phosphate ⇌ D-Fructose 6-phosphate  (cytosol)
   Genes: WMQ_RS10595

4. Phosphofructokinase (PFK), EC 2.7.1.11
   ATP + D-Fructose 6-phosphate → ADP + D-Fructose 1,6-bisphosphate + H+  (cytosol)
   Genes: 1169292.3.1024_22.peg

5. Fructose-Bisphosphate Aldolase (FBA), EC 4.1.2.13
   D-Fructose 1,6-bisphosphate ⇌ Dihydroxyacetone phosphate + Glyceraldehyde 3-phosphate  (cytosol)
   Genes: 1169292.3.1147_5.peg

6. Triose-Phosphate Isomerase (TPI), EC 5.3.1.1
   Dihydroxyacetone phosphate ⇌ Glyceraldehyde 3-phosphate  (cytosol)
   Genes: 1169292.3.1903_45.peg or 1169292.3.2100_45.peg

7. Glyceraldehyde-3-Phosphate Dehydrogenase (GAPD), EC 1.2.1.12, 1.2.1.59
   Glyceraldehyde 3-phosphate + NAD+ + phosphate ⇌ 3-Phospho-D-glyceroyl phosphate + H+ + NADH  (cytosol)
   Genes: 1169292.3.1439_11.peg

8. Phosphoglycerate Kinase (PGK), EC 2.7.2.3
   3-Phospho-D-glycerate + ATP ⇌ 3-Phospho-D-glyceroyl phosphate + ADP  (cytosol)
   Genes: 1169292.3.1904_30.peg

9. Fructose-Bisphosphatase (FBP), EC 3.1.3.11
   D-Fructose 1,6-bisphosphate + H2O → D-Fructose 6-phosphate + phosphate  (cytosol)
   Genes: 1169292.3.1413_9.peg

10. Glucose-6-Phosphate Isomerase (PGI), EC 5.3.1.9
   D-Glucose 6-phosphate ⇌ D-Fructose 6-phosphate  (cytosol)
   Genes: 1169292.3.1397_27.peg

11. phosphoglucomutase (PGMT2), EC 5.4.2.2
   beta D-Glucose 1-phosphate ⇌ beta-D-glucose 6-phosphate  (cytosol)
   Genes: WMQ_RS17295 or WMQ_RS07910

12. Phosphoglucomutase (PGMT), EC 5.4.2.2, 5.4.2.5, 5.4.2.8
   D-Glucose 1-phosphate ⇌ D-Glucose 6-phosphate  (cytosol)

13. Salicin 6 phosphate glucohydrolase (6PHBG2), EC 3.2.1.86
   H2O + Salicin 6-phosphate → 2-(Hydroxymethyl)phenol + beta-D-glucose 6-phosphate  (cytosol)
   Genes: WMQ_RS10570 or WMQ_RS09695 or WMQ_RS04995 or WMQ_RS11180 or WMQ_RS05000 or WMQ_RS18585 or WMQ_RS05095 or WMQ_RS14995

14. Arbutin 6-phosphate glucohydrolase (AB6PGH), EC 3.2.1.86
   Arbutin 6-phosphate + H2O → D-Glucose 6-phosphate + Hydroquinone  (cytosol)
   Genes: WMQ_RS09695 or WMQ_RS10570 or WMQ_RS04995 or WMQ_RS11180 or WMQ_RS14995 or WMQ_RS18585 or WMQ_RS05095 or WMQ_RS05000

15. Arbutin 6-phosphate glucohydrolase (AB6PGH2), EC 3.2.1.86
   Arbutin 6-phosphate + H2O → beta-D-glucose 6-phosphate + Hydroquinone  (cytosol)
   Genes: WMQ_RS11180 or WMQ_RS14995 or WMQ_RS05095 or WMQ_RS18585 or WMQ_RS05000 or WMQ_RS09695 or WMQ_RS10570 or WMQ_RS04995

16. Acetyl Coenzyme A Synthetase (ACS), EC 6.2.1.1
   Acetate + ATP + CoA → Acetyl-CoA + AMP + Diphosphate  (cytosol)

17. pyruvate dehydrogenase (dihydrolipoamide) reversible (PDHbr), EC 2.3.1.12
   S-Acetyldihydrolipoamide + CoA ⇌ Acetyl-CoA + dihydrolipoamide  (cytosol)
   Genes: WMQ_RS10295

18. pyruvate dehydrogenase (dihydrolipoamide dehydrogenase) (PDHc), EC 1.8.1.4
   dihydrolipoamide + NAD+ → H+ + lipoamide + NADH  (cytosol)
   Genes: WMQ_RS11710 or WMQ_RS10300

19. alcohol dehydrogenase (ethanol) (ALCD2x), EC 1.1.1.1, 1.1.1.71
   Ethanol + NAD+ ⇌ Acetaldehyde + H+ + NADH  (cytosol)
   Genes: WMQ_RS11345 or WMQ_RS07635

20. 6-phospho-beta-glucosidase (BGLA1), EC 3.2.1.86
   6-Phospho-beta-D-glucosyl-(1,4)-D-glucose + H2O → D-Glucose 6-phosphate + D-glucose  (cytosol)
   Genes: WMQ_RS11180 or WMQ_RS18585 or WMQ_RS05095 or WMQ_RS14995 or WMQ_RS05000 or WMQ_RS09695 or WMQ_RS10570 or WMQ_RS04995

21. aldose 1-epimerase (glucose), reversible (GALM1r), EC 5.1.3.3
   beta D-glucose ⇌ D-glucose  (cytosol)
   Genes: WMQ_RS08865 or WMQ_RS07905

22. Hexokinase (D-Glucose:ATP) (HEX1), EC 2.7.1.1, 2.7.1.2
   ATP + D-glucose → ADP + D-Glucose 6-phosphate + H+  (cytosol)
   Genes: WMQ_RS15885

23. Enolase (ENO), EC 4.2.1.11
   D-Glycerate 2-phosphate ⇌ H2O + Phosphoenolpyruvate  (cytosol)
   Genes: 1169292.3.1902_3.peg

24. Pyruvate Kinase (PYK), EC 2.7.1.40
   ADP + H+ + Phosphoenolpyruvate → ATP + Pyruvate  (cytosol)
   Genes: 1169292.3.1025_36.peg

25. L-Lactate Dehydrogenase (LDH_L), EC 1.1.1.27
   L-lactate + NAD+ ⇌ H+ + NADH + Pyruvate  (cytosol)
   Genes: WMQ_RS06395 or WMQ_RS04780

26. Pyruvate,phosphate dikinase. (PPDK), EC 2.7.9.1
   ATP + phosphate + Pyruvate → AMP + H+ + Phosphoenolpyruvate + Diphosphate  (cytosol)
   Genes: WMQ_RS08565

27. fructose-1-phosphate kinase (FRUK), EC 2.7.1.56
   ATP + D-Fructose 1-phosphate → ADP + D-Fructose 1,6-bisphosphate + H+  (cytosol)
   Genes: (WMQ_RS06675 or WMQ_RS06835) and (WMQ_RS06675 or WMQ_RS05865 or WMQ_RS12405)

28. ATPD-glucose 6-phosphotransferase (HEXb), EC 2.7.1.1
   ATP + beta D-glucose → ADP + beta-D-glucose 6-phosphate + H+  (cytosol)
   Genes: WMQ_RS15885

29. Phosphofructokinase (PFK_2), EC 2.7.1.11
   ATP + D-Tagatose 6-phosphate → ADP + H+ + D-Tagatose 1,6-biphosphate  (cytosol)
   Genes: ((WMQ_RS06675 or WMQ_RS12405 or WMQ_RS05865) and (WMQ_RS06675 or WMQ_RS06835)) or WMQ_RS08680

30. Phosphoglycerate Mutase (PGM), EC 5.4.2.1, 5.4.2.11, 5.4.2.12
   D-Glycerate 2-phosphate ⇌ 3-Phospho-D-glycerate  (cytosol)
   Genes: 1169292.3.197_33.peg or 1169292.3.507_33.peg

Genes: WMQ_RS10570, WMQ_RS09695, WMQ_RS04995, WMQ_RS11180, WMQ_RS05000, WMQ_RS14995, WMQ_RS18585, WMQ_RS05095, WMQ_RS11345, WMQ_RS07635, 1169292.3.1902_3.peg, 1169292.3.1147_5.peg, 1169292.3.1413_9.peg, WMQ_RS06675, WMQ_RS06835, WMQ_RS05865, WMQ_RS12405, WMQ_RS10595, WMQ_RS08865, WMQ_RS07905, 1169292.3.1439_11.peg, WMQ_RS15885, WMQ_RS06395, WMQ_RS04780, WMQ_RS10295, WMQ_RS11710, WMQ_RS10300, 1169292.3.1024_22.peg, WMQ_RS08680, 1169292.3.1397_27.peg, 1169292.3.1904_30.peg, 1169292.3.197_33.peg, 1169292.3.507_33.peg, WMQ_RS17295, WMQ_RS07910, WMQ_RS08565, 1169292.3.1025_36.peg, 1169292.3.1903_45.peg, 1169292.3.2100_45.peg